One subsystem of Thermincola_ferriacetica (FreilichLab/Supplementary_methanogenesis), a genome-scale metabolic model of Thermincola carboxydiphila: 3 reactions and 2 genes.
The model file names no subsystems; reactions are grouped by the subsystem or pathway that their identifiers have in BiGG, VMH, KEGG or MetaCyc, so a group may be only a fragment of its pathway.

- H2O + 1-Hydroxy-2-naphthaldehyde + NAD ⇌ 1-Hydroxy-2-naphthoate + 2 H+ + NADH in the cytosol_0. rxn03921 (EC 1.2.1.-), encoded by fig_6666666_907786_peg_2060.
- o-Formylbenzoic acid + H2O + NAD ⇌ Phthalate + 2 H+ + NADH in the cytosol_0. 2 formylbenzoate NAD plus oxidoreductase (EC 1.2.1.78), encoded by fig_6666666_907786_peg_2060.
- H2O + 2-Hydroxy-6-oxo-6-(2-carboxyphenyl)-hexa-2,4-dienoate ⇌ Oxopent-4-enoate + Phthalate + H+ in the cytosol_0. rxn07609 (EC 3.7.1.-), encoded by fig_6666666_907786_peg_623.

Genes: fig_6666666_907786_peg_2060, fig_6666666_907786_peg_623

Subsystem: Polycyclic aromatic hydrocarbon degradation